Lactobacillus crispatus strain UMNLC1 (Tjmoutinho/Lactobacillus): Glycerophospholipid metabolism
Organism: Lactobacillus crispatus
8 reactions and 8 genes.
The model file names no subsystems; reactions are grouped by the subsystem or pathway that their identifiers have in BiGG, VMH, KEGG or MetaCyc, so a group may be only a fragment of its pathway.

- H2O + Glycerophosphocholine → H+ + Glycerol-3-phosphate + Choline in the cytosol. sn-Glycero-3-phosphocholine glycerophosphohydrolase (EC 3.1.4.2, 3.1.4.46), encoded by 47770__SBML_DOTCSBML_DOT__peg_._176 or 47770__SBML_DOTCSBML_DOT__peg_._207 or 47770__SBML_DOTCSBML_DOT__peg_._426.
- NADP + Glycerol-3-phosphate ⇌ NADPH + H+ + Glycerone-phosphate in the cytosol. sn-Glycerol-3-phosphate:NADP+ 2-oxidoreductase (EC 1.1.1.94), encoded by 47770__SBML_DOTCSBML_DOT__peg_._887 or 47770__SBML_DOTCSBML_DOT__peg_._887.
- NAD + Glycerol-3-phosphate ⇌ NADH + H+ + Glycerone-phosphate in the cytosol. sn-Glycerol-3-phosphate:NAD+ 2-oxidoreductase (EC 1.1.1.8, 1.1.1.94), encoded by 47770__SBML_DOTCSBML_DOT__peg_._887 or 47770__SBML_DOTCSBML_DOT__peg_._887.
- H2O + Glycerophosphoethanolamine ⇌ H+ + Glycerol-3-phosphate + Aminoethanol in the cytosol. sn-Glycero-3-phosphoethanolamine glycerophosphohydrolase (EC 3.1.4.2, 3.1.4.46), encoded by 47770__SBML_DOTCSBML_DOT__peg_._176 or 47770__SBML_DOTCSBML_DOT__peg_._207 or 47770__SBML_DOTCSBML_DOT__peg_._426.
- CTP + Glycerol-3-phosphate ⇌ PPi + CDPglycerol in the cytosol. CTP:sn-glycerol-3-phosphate cytidylyltransferase (EC 2.7.7.39), encoded by 47770__SBML_DOTCSBML_DOT__peg_._155.
- Aminoethanol ⇌ NH3 + Acetaldehyde in the cytosol. ethanolamine ammonia-lyase (acetaldehyde-forming) (EC 4.3.1.7), encoded by 47770__SBML_DOTCSBML_DOT__peg_._1159.
- ATP + Choline ⇌ ADP + H+ + Phosphocholine in the cytosol. ATP:choline phosphotransferase (EC 2.7.1.32), encoded by 47770__SBML_DOTCSBML_DOT__peg_._468.
- CTP + Phosphoethanolamine ⇌ PPi + CDPethanolamine in the cytosol. CTP:ethanolamine-phosphate cytidylyltransferase (EC 2.7.7.14), encoded by 47770__SBML_DOTCSBML_DOT__peg_._756.